One subsystem of 1496.2542.PATRIC.KEGGprot.bhi (csbl/cdifficile_diet_interactions), a genome-scale metabolic model of an organism or community that the file does not name: 3 reactions and 2 genes.
The model file names no subsystems; reactions are grouped by the subsystem or pathway that their identifiers have in BiGG, VMH, KEGG or MetaCyc, so a group may be only a fragment of its pathway.
Gene identifiers with a prefix, such as toc:Toce_0214, appear to be sequence matches in KEGG and can belong to other species.

reaction | equation | compartment | EC | gene rule | PMID
2-phenyl-1,3-propanediol monocarbamate:NAD+ oxidoreductase | 2-Phenyl-1,3-propanediol monocarbamate + NAD <-> 3-Carbamoyl-2-phenylpropionaldehyde + NADH + H+ | cytosol | 1.1.1.1 | toc:Toce_0214 or pfu:PF0075 | -
4-hydroxy-5-phenyltetrahydro-1,3-oxazin-2-one:NAD+ oxidoreductase | 4-Hydroxy-5-phenyltetrahydro-1,3-oxazin-2-one + NAD -> 5-Phenyl-1,3-oxazinane-2,4-dione + NADH + H+ | cytosol | 1.1.1.1 | toc:Toce_0214 or pfu:PF0075 | -
alcophosphamide:NAD+ oxidoreductase | Aldophosphamide + NADH + H+ <-> Alcophosphamide + NAD | cytosol | 1.1.1.1 | toc:Toce_0214 or pfu:PF0075 | -

Genes: toc:Toce_0214, pfu:PF0075

Subsystem: Drug metabolism - cytochrome P450